1975706.0 (lanl/friendlyNets): 6-hydroxymethyl-dihydropterin diphosphate biosynthesis II (Methanocaldococcus)
Organism: Streptococcus sp. FDAARGOS_256
3 reactions.
The model file names no subsystems; reactions are grouped by the subsystem or pathway that their identifiers have in BiGG, VMH, KEGG or MetaCyc, so a group may be only a fragment of its pathway.

1. GTP cyclohydrolase IV, EC 3.5.4.39
   H2O + GTP → PPi + Formate + 2 H+ + (4R)-4-[(S)-(2-amino-4-oxo-3,4,7,8-tetrahydropteridin-6-yl)(hydroxy)methyl]-1,3,2-dioxaphospholan-2-olate 2-oxide  (cytosol)

2. 7,8-dihydroneopterin 2',3'-cyclic phosphate 2'-phosphodiesterase
   (4R)-4-[(S)-(2-amino-4-oxo-3,4,7,8-tetrahydropteridin-6-yl)(hydroxy)methyl]-1,3,2-dioxaphospholan-2-olate 2-oxide + H2O → (1S,2R)-1-(2-amino-4-oxo-3,4,7,8-tetrahydropteridin-6-yl)-1,3-dihydroxypropan-2-yl phosphate + H+  (cytosol)

3. RXN-12358, EC 3.6.1.-
   H2O + (1S,2R)-1-(2-amino-4-oxo-3,4,7,8-tetrahydropteridin-6-yl)-1,3-dihydroxypropan-2-yl phosphate → Phosphate + Dihydroneopterin  (cytosol)